EMBL GEMs Syntrophus aciditrophicus SB: Tyrosine, Tryptophan, and Phenylalanine Metabolism
Organism: Syntrophus aciditrophicus SB
23 reactions and 28 genes.
The model file names no subsystems; reactions are grouped by the subsystem or pathway that their identifiers have in BiGG, VMH, KEGG or MetaCyc, so a group may be only a fragment of its pathway.

reaction | equation | compartment | EC | gene rule | PMID
3-deoxy-D-arabino-heptulosonate 7-phosphate synthetase | D-Erythrose 4-phosphate + H2O + Phosphoenolpyruvate -> 2-Dehydro-3-deoxy-D-arabino-heptonate 7-phosphate + Phosphate | cytosol | 2.5.1.54 | WP_011416502.1 or WP_011419003.1 or WP_041585571.1 | -
3-dehydroquinate synthase | 2-Dehydro-3-deoxy-D-arabino-heptonate 7-phosphate -> 3-Dehydroquinate + Phosphate | cytosol | 4.2.3.4 | WP_011417718.1 | -
3-dehydroquinate dehydratase, irreversible | 3-Dehydroquinate -> 3-Dehydroshikimate + H2O | cytosol | 4.2.1.10 | - | -
Shikimate dehydrogenase | 3-Dehydroshikimate + H+ + NADPH <-> NADP+ + Shikimate | cytosol | 1.1.1.282 | WP_011417716.1 | -
Shikimate kinase | ATP + Shikimate -> ADP + H+ + Shikimate 5-phosphate | cytosol | 2.7.1.71 | WP_011417714.1 | -
3-phosphoshikimate 1-carboxyvinyltransferase | Phosphoenolpyruvate + Shikimate 5-phosphate <-> 5-O-(1-Carboxyvinyl)-3-phosphoshikimate + Phosphate | cytosol | 2.5.1.19 | WP_041584916.1 | -
Chorismate synthase | 5-O-(1-Carboxyvinyl)-3-phosphoshikimate -> Chorismate + Phosphate | cytosol | 4.2.3.5 | WP_011417713.1 | -
Anthranilate synthase | Chorismate + L-Glutamine -> Anthranilate + L-Glutamate + H+ + Pyruvate | cytosol | 4.1.3.27 | WP_011417725.1 or (WP_011417725.1 and WP_011417726.1) | -
Anthranilate phosphoribosyltransferase | Anthranilate + 5-Phospho-alpha-D-ribose 1-diphosphate -> Diphosphate + N-(5-Phospho-D-ribosyl)anthranilate | cytosol | 2.4.2.18 | WP_011416350.1 or WP_011417724.1 or WP_011417725.1 | -
Phosphoribosylanthranilate isomerase (irreversible) | N-(5-Phospho-D-ribosyl)anthranilate -> 1-(2-Carboxyphenylamino)-1-deoxy-D-ribulose 5-phosphate | cytosol | 5.3.1.24 | WP_011416352.1 or WP_011417722.1 | -
Indole-3-glycerol-phosphate synthase | 1-(2-Carboxyphenylamino)-1-deoxy-D-ribulose 5-phosphate + H+ -> C'-(3-Indolyl)-glycerol 3-phosphate + CO2 + H2O | cytosol | 4.1.1.48 | WP_011416351.1 or WP_041585573.1 | -
Tryptophan synthase (indoleglycerol phosphate) | C'-(3-Indolyl)-glycerol 3-phosphate + L-Serine -> Glyceraldehyde 3-phosphate + H2O + L-Tryptophan | cytosol | 4.2.1.20 | (WP_011417720.1 and WP_011417721.1) or (WP_011417720.1 and WP_011417755.1) | -
Tryptophanase (L-tryptophan) | H2O + L-Tryptophan <-> Indole + Ammonium + Pyruvate | cytosol | 4.1.99.1 | WP_011416870.1 | -
Tryptophan synthase (indole) | Indole + L-Serine -> H2O + L-Tryptophan | cytosol | 4.2.1.20 | WP_011417721.1 or WP_011417755.1 | -
Tryptophan synthase (indoleglycerol phosphate) | C'-(3-Indolyl)-glycerol 3-phosphate -> Glyceraldehyde 3-phosphate + Indole | cytosol | 4.2.1.20 | WP_011417720.1 | -
Phenylalanine transaminase | 2-Oxoglutarate + L-Phenylalanine <-> L-Glutamate + Phenylpyruvate | cytosol | 2.6.1.9 | WP_011415986.1 or WP_011417464.1 or WP_041585087.1 or WP_041585526.1 | -
Tyrosine transaminase | 2-Oxoglutarate + L-Tyrosine <-> 3-(4-Hydroxyphenyl)pyruvate + L-Glutamate | cytosol | 2.6.1.1, 2.6.1.5, 2.6.1.57 | WP_011415986.1 or WP_011417464.1 or WP_041585087.1 or WP_041585526.1 | -
Indolepyruvate ferredoxin oxidoreductase (hydroxyphenylpyvurate) | 3-(4-Hydroxyphenyl)pyruvate + CoA + Ferredoxin (oxidized form 4:2) <-> CO2 + H+ + 4 Hydroxyphenylacetyl CoA C29H42N7O18P3S + Ferredoxin (reduced form 4:2) | cytosol | - | WP_011418416.1 and WP_011418417.1 | -
Indolepyruvate ferredoxin oxidoreductase (phenylpyvurate) | CoA + Phenylpyruvate + Ferredoxin (oxidized form 4:2) <-> CO2 + H+ + Phenylacetyl-CoA + Ferredoxin (reduced form 4:2) | cytosol | - | WP_011418416.1 and WP_011418417.1 | -
Indolepyruvate ferredoxin oxidoreductase | CoA + Indolepyruvate + Ferredoxin (oxidized form 4:2) <-> CO2 + H+ + Ferredoxin (reduced form 4:2) + S-2-(indol-3-yl)acetyl-CoA | cytosol | - | WP_011418416.1 and WP_011418417.1 | -
Chorismate mutase | Chorismate -> Prephenate | cytosol | 5.4.99.5 | WP_011419002.1 or WP_011419003.1 | -
Prephenate dehydrogenase | NAD+ + Prephenate -> 3-(4-Hydroxyphenyl)pyruvate + CO2 + NADH | cytosol | 1.3.1.12 | WP_011417712.1 | -
Prephenate dehydratase | H+ + Prephenate -> CO2 + H2O + Phenylpyruvate | cytosol | 4.2.1.91 | WP_011419002.1 | -